A KEGG organism pathway
Organism: Sphingobium sp. YG1 (Prokaryotes > Bacteria > Alphaproteobacteria > Sphingobium)
Genes are placed on KEGG's reference pathway by orthology. The organism may not use every step.

## Reactions
  Nitrite => Ammonia. Ammonia + 3 NAD+ + 2 H2O <=> Nitrite + 3 NADH + 3 H+ (R00787, EC 1.7.1.4). Catalysed by nitrite reductase [NAD(P)H] small subunit: YGS_C1P1964; nitrite reductase [NAD(P)H] large subunit: YGS_C1P1965.

This pathway is Nitrogen cycle - Sphingobium sp. YG1.
KEGG pathway spyg01310
Class: Pathway map

## Modules complete in this genome
  Assimilatory nitrate reduction, nitrate => ammonia (M00531)
